Results_151012_ethanol_0.25_iMM904_NADcorrected_1127_FTHFLm_YPEtoh (tlawrence3/Tasmanian-Devil): Cholesterol metabolism
Organism: Saccharomyces cerevisiae S288C
5 reactions and 5 genes.
The model file names no subsystems; reactions are grouped by the subsystem or pathway that their identifiers have in BiGG, VMH, KEGG or MetaCyc, so a group may be only a fragment of its pathway.

- Farnesyl_diphosphate + Isopentenyl_diphosphate => Geranylgeranyl_diphosphate + Diphosphate in the cytosol. Farnesyltranstransferase (EC 2.5.1.29), encoded by BTS1 [YPL069C].
- Coenzyme_A + H + Hydroxymethylglutaryl_CoA <=> Acetoacetyl_CoA + Acetyl_CoA + H2O in the cytosol. Hydroxymethylglutaryl CoA synthase (EC 2.3.3.10), encoded by ERG13 [YML126C].
- Coenzyme_A + H + Hydroxymethylglutaryl_CoA <=> Acetoacetyl_CoA + Acetyl_CoA + H2O in the mitochondrion. Hydroxymethylglutaryl CoA synthase  mitochondrial (EC 2.3.3.10), encoded by ERG13 [YML126C].
- 2 H + Lanosterol + 3 Nicotinamide adenine dinucleotide phosphate reduced + 3 O2 => 4 4 dimethylcholesta 8 14 24 trienol + Formate + 4 H2O + 3 NADP+ in the cytosol. Cytochrome P450 lanosterol 14 alpha demethylase  NADP, encoded by ERG11 [YHR007C] and NCP1 [YHR042W].
- H + Nicotinamide adenine dinucleotide phosphate reduced + O2 + Squalene => S Squalene 2 3 epoxide + H2O + NADP+ in the endoplasmic reticulum. Squalene epoxidase  endoplasmic reticular  NADP (EC 1.14.13.132, 1.14.14.17, 1.14.99.7), encoded by ERG1 [YGR175C] and NCP1 [YHR042W].